# Selenocompound metabolism - Rickettsia endosymbiont of Culicoides impunctatus
KEGG pathway rem00450
Organism: Rickettsia endosymbiont of Culicoides impunctatus (Prokaryotes > Bacteria > Alphaproteobacteria > Rickettsia)
Projected from a reference pathway through KEGG orthologs, so not all of it need apply to this organism.
Only part of this genome's gene assignments is listed here.
Class: Metabolism > Metabolism of other amino acids

## Reactions
L-Selenomethionine => Selenomethionyl-tRNA(Met). ATP + L-Selenomethionine + tRNA(Met) <=> AMP + Diphosphate + Selenomethionyl-tRNA(Met) (R04773, EC 6.1.1.10). Catalysed by methionyl-tRNA synthetase: metG (LF885_04280).
